Microbial metabolism in diverse environments - Edwardsiella ictaluri (part 2 of 2)
KEGG pathway eic01120
Organism: Edwardsiella ictaluri (Prokaryotes > Bacteria > Enterobacteria > Edwardsiella)
Projected from a reference pathway through KEGG orthologs, so not all of it need apply to this organism.

## Further reactions
  Succinate semialdehyde <=> Succinate. Succinate semialdehyde + NAD+ + H2O <=> Succinate + NADH + H+ (R00713, EC 1.2.1.16). Catalysed by succinate-semialdehyde dehydrogenase / glutarate-semialdehyde dehydrogenase: NT01EI_0666.
  Succinate semialdehyde <=> Succinate. Succinate semialdehyde + NADP+ + H2O <=> Succinate + NADPH + H+ (R00714, EC 1.2.1.16, 1.2.1.79). Catalysed by succinate-semialdehyde dehydrogenase / glutarate-semialdehyde dehydrogenase: NT01EI_0666.
  L-Glutamate <=> L-Glutamine. 2 L-Glutamate + NADP+ <=> L-Glutamine + 2-Oxoglutarate + NADPH + H+ (R00114, EC 1.4.1.13). Catalysed by glutamate synthase (NADPH) large chain: NT01EI_0605; glutamate synthase (NADPH) small chain: NT01EI_0603.
  2-Oxoglutarate <=> Succinyl-CoA. 2-Oxoglutarate + CoA + NAD+ <=> Succinyl-CoA + CO2 + NADH + H+ (R08549, EC 1.2.1.105). Catalysed by 2-oxoglutarate dehydrogenase E1 component: NT01EI_2868; dihydrolipoyl dehydrogenase: NT01EI_0760, NT01EI_3843; 2-oxoglutarate dehydrogenase E2 component (dihydrolipoamide succinyltransferase): NT01EI_2867.
  L-Glutamate <=> 4-Aminobutanoate. L-Glutamate <=> 4-Aminobutanoate + CO2 (R00261, EC 4.1.1.15). Catalysed by glutamate decarboxylase: NT01EI_0906.
  L-Glutamate <=> L-Glutamyl-tRNA(Glu). tRNA(Glu) + L-Glutamate + ATP <=> L-Glutamyl-tRNA(Glu) + Diphosphate + AMP (R05578, EC 6.1.1.17). Catalysed by glutamyl-tRNA synthetase: NT01EI_1258.
  L-Glutamyl-tRNA(Glu) <=> (S)-4-Amino-5-oxopentanoate. L-Glutamyl-tRNA(Glu) + NADPH + H+ <=> (S)-4-Amino-5-oxopentanoate + tRNA(Glu) + NADP+ (R04109, EC 1.2.1.70). Catalysed by glutamyl-tRNA reductase: NT01EI_1563.
  (S)-4-Amino-5-oxopentanoate <=> 5-Aminolevulinate. 5-Aminolevulinate <=> (S)-4-Amino-5-oxopentanoate (R02272, EC 5.4.3.8). Catalysed by glutamate-1-semialdehyde 2,1-aminomutase: NT01EI_3106.
  5-Aminolevulinate <=> Porphobilinogen. 2 5-Aminolevulinate <=> Porphobilinogen + 2 H2O (R00036, EC 4.2.1.24). Catalysed by porphobilinogen synthase: NT01EI_0147.
  Porphobilinogen <=> Hydroxymethylbilane. 4 Porphobilinogen + H2O <=> Hydroxymethylbilane + 4 Ammonia (R00084, EC 2.5.1.61). Catalysed by hydroxymethylbilane synthase: NT01EI_0110.
  Hydroxymethylbilane <=> Uroporphyrinogen III. Hydroxymethylbilane <=> Uroporphyrinogen III + H2O (R03165, EC 4.2.1.75). Catalysed by uroporphyrinogen-III synthase: NT01EI_0109.
  Uroporphyrinogen III <=> Precorrin 2. 2 S-Adenosyl-L-methionine + Uroporphyrinogen III <=> 2 S-Adenosyl-L-homocysteine + Precorrin 2 (R03194, EC 2.1.1.107). Catalysed by uroporphyrin-III C-methyltransferase / precorrin-2 dehydrogenase / sirohydrochlorin ferrochelatase: NT01EI_3617; uroporphyrin-III C-methyltransferase: NT01EI_0108.
  Precorrin 2 <=> Sirohydrochlorin. Precorrin 2 + NAD+ <=> Sirohydrochlorin + NADH + H+ (R03947, EC 1.3.1.76). Catalysed by uroporphyrin-III C-methyltransferase / precorrin-2 dehydrogenase / sirohydrochlorin ferrochelatase: NT01EI_3617.
  Isocitrate <=> Glyoxylate. Isocitrate <=> Succinate + Glyoxylate (R00479, EC 4.1.3.1). Catalysed by isocitrate/methylisocitrate lyase: NT01EI_1119.
  3-Phospho-D-glycerate <=> 3-Phosphonooxypyruvate. 3-Phospho-D-glycerate + NAD+ <=> 3-Phosphonooxypyruvate + NADH + H+ (R01513, EC 1.1.1.95). Catalysed by D-3-phosphoglycerate dehydrogenase / 2-oxoglutarate reductase: NT01EI_3360.
  Glycerone phosphate <=> Methylglyoxal. Glycerone phosphate <=> Methylglyoxal + Orthophosphate (R01016, EC 4.2.3.3). Catalysed by methylglyoxal synthase: NT01EI_1398.
  D-Ribose 5-phosphate <=> 5-Phospho-alpha-D-ribose 1-diphosphate. ATP + D-Ribose 5-phosphate <=> AMP + 5-Phospho-alpha-D-ribose 1-diphosphate (R01049, EC 2.7.6.1). Catalysed by ribose-phosphate pyrophosphokinase: NT01EI_1560.
  L-Serine <=> O-Acetyl-L-serine. L-Serine + Acetyl-CoA <=> O-Acetyl-L-serine + CoA (R00586, EC 2.3.1.30). Catalysed by serine O-acetyltransferase: NT01EI_3814.
  Hydrogen sulfide + O-Acetyl-L-serine <=> Acetate + L-Cysteine. O-Acetyl-L-serine + Hydrogen sulfide <=> L-Cysteine + Acetate (R00897, EC 2.5.1.47). Catalysed by cysteine synthase: NT01EI_1246, NT01EI_1899.
  L-Serine <=> 5,10-Methylenetetrahydromethanopterin. L-Serine + 5,6,7,8-Tetrahydromethanopterin <=> 5,10-Methylenetetrahydromethanopterin + Glycine + H2O (R09099, EC 2.1.2.1). Catalysed by glycine hydroxymethyltransferase: NT01EI_3190.
  2-Phospho-D-glycerate <=> 3-Phospho-D-glycerate (R01518, EC 5.4.2.11, 5.4.2.12). Catalysed by 2,3-bisphosphoglycerate-dependent phosphoglycerate mutase: NT01EI_2846; 2,3-bisphosphoglycerate-independent phosphoglycerate mutase: NT01EI_3819; 2,3-bisphosphoglycerate-dependent phosphoglycerate mutase: NT01EI_0625.
  alpha-D-Glucose 6-phosphate <=> beta-D-Fructose 6-phosphate (R02740, EC 5.3.1.9). Catalysed by glucose-6-phosphate isomerase: NT01EI_0210.
  4-Hydroxybenzoate <=> Phenol. 4-Hydroxybenzoate <=> Phenol + CO2 (R01238, EC 4.1.1.61). Catalysed by flavin prenyltransferase: NT01EI_2712.
  D-Gluconic acid <=> 6-Phospho-D-gluconate. ATP + D-Gluconic acid <=> ADP + 6-Phospho-D-gluconate (R01737, EC 2.7.1.12). Catalysed by gluconokinase: NT01EI_0125.
  D-Gluconic acid <=> 2-Keto-D-gluconic acid. D-Gluconic acid + NADP+ <=> 2-Keto-D-gluconic acid + NADPH + H+ (R01739, EC 1.1.1.215). Catalysed by glyoxylate/hydroxypyruvate/2-ketogluconate reductase: NT01EI_2538.
  2-Dehydro-3-deoxy-D-gluconate <=> (4S)-4,6-Dihydroxy-2,5-dioxohexanoate. 2-Dehydro-3-deoxy-D-gluconate + NAD+ <=> (4S)-4,6-Dihydroxy-2,5-dioxohexanoate + NADH + H+ (R01542, EC 1.1.1.127). Catalysed by 2-dehydro-3-deoxy-D-gluconate 5-dehydrogenase: NT01EI_1800.
  L-Aspartate 4-semialdehyde <=> (2S,4S)-4-Hydroxy-2,3,4,5-tetrahydrodipicolinate. L-Aspartate 4-semialdehyde + Pyruvate <=> (2S,4S)-4-Hydroxy-2,3,4,5-tetrahydrodipicolinate + H2O (R10147, EC 4.3.3.7). Catalysed by 4-hydroxy-tetrahydrodipicolinate synthase: NT01EI_1200, NT01EI_2141.
  Xanthine <=> Urate. Xanthine + NAD+ + H2O <=> Urate + NADH + H+ (R02103, EC 1.17.1.4). Catalysed by xanthine dehydrogenase molybdenum-binding subunit: NT01EI_0686; xanthine dehydrogenase FAD-binding subunit: NT01EI_0685; xanthine dehydrogenase iron-sulfur-binding subunit: NT01EI_0684.
  Urea <=> HCO3- + Ammonia. Urea + 2 H2O <=> HCO3- + 2 Ammonia (R13420, EC 3.5.1.5). Catalysed by urease subunit alpha: NT01EI_2061; urease subunit beta: NT01EI_2062; urease subunit gamma: NT01EI_2063.
  Ammonia <=> L-Glutamine. ATP + L-Glutamate + Ammonia <=> ADP + Orthophosphate + L-Glutamine (R00253, EC 6.3.1.2). Catalysed by glutamine synthetase: NT01EI_3863.
  Dimethyl sulfide <=> Dimethyl sulfoxide. Dimethyl sulfide + Menaquinone + H2O <=> Dimethyl sulfoxide + Menaquinol (R09501, EC 1.8.5.3). Catalysed by anaerobic dimethyl sulfoxide reductase subunit A: NT01EI_2477; anaerobic dimethyl sulfoxide reductase subunit B: NT01EI_2476; anaerobic dimethyl sulfoxide reductase subunit C: NT01EI_2475.
  3'-Phosphoadenylyl sulfate <=> Adenylyl sulfate. 3'-Phosphoadenylyl sulfate + H2O <=> Adenylyl sulfate + Orthophosphate (R00508, EC 3.1.3.7). Catalysed by 3'(2'), 5'-bisphosphate nucleotidase: NT01EI_0433.
  O-Succinyl-L-homoserine + Hydrogen sulfide <=> L-Homocysteine + Succinate (R01288, EC 2.5.1.48). Catalysed by cystathionine gamma-synthase: NT01EI_3805.
  Thiosulfate <=> Sulfite. Thiosulfate + Cyanide ion <=> Sulfite + Thiocyanate (R01931, EC 2.8.1.1). Catalysed by thiosulfate/3-mercaptopyruvate sulfurtransferase: NT01EI_1838; thiosulfate sulfurtransferase: NT01EI_3682; thiosulfate sulfurtransferase: NT01EI_0883.
  Thiosulfate <=> Hydrogen sulfide. Thiosulfate + Menaquinol <=> Sulfite + Hydrogen sulfide + Menaquinone (R10149, EC 1.8.5.5). Catalysed by thiosulfate reductase / polysulfide reductase chain A: NT01EI_1854; thiosulfate reductase electron transport protein: NT01EI_1855; thiosulfate reductase cytochrome b subunit: NT01EI_1856, NT01EI_3639.
  Carbamoyl phosphate <=> Ammonia + CO2. ATP + Ammonia + HCO3- <=> ADP + Carbamoyl phosphate + H2O (R00150, EC 2.7.2.2). Catalysed by carbamate kinase: NT01EI_3529.
  D-Glucose 1-phosphate <=> UDP-glucose. UTP + D-Glucose 1-phosphate <=> Diphosphate + UDP-glucose (R00289, EC 2.7.7.9). Catalysed by UTP--glucose-1-phosphate uridylyltransferase: NT01EI_1310, NT01EI_1662.
  UDP-glucose <=> UDP-glucuronate. UDP-glucose + H2O + 2 NAD+ <=> UDP-glucuronate + 2 NADH + 2 H+ (R00286, EC 1.1.1.22). Catalysed by UDPglucose 6-dehydrogenase: NT01EI_1312.
  O-Phospho-L-serine <=> L-Serine. O-Phospho-L-serine + H2O <=> L-Serine + Orthophosphate (R00582, EC 3.1.3.3). Catalysed by phosphoserine phosphatase: NT01EI_0618.
  (R)-Lactate <=> Pyruvate. (R)-Lactate + NAD+ <=> Pyruvate + NADH + H+ (R00704, EC 1.1.1.28). Catalysed by D-lactate dehydrogenase (quinone): NT01EI_1147; D-lactate dehydrogenase: NT01EI_1938.
  Ethanol <=> Acetaldehyde. Ethanol + NAD+ <=> Acetaldehyde + NADH + H+ (R00754, EC 1.1.1.1). Catalysed by acetaldehyde dehydrogenase / alcohol dehydrogenase: NT01EI_1665; alcohol dehydrogenase: NT01EI_0882.
  D-Fructose 1-phosphate <=> Glycerone phosphate. D-Fructose 1-phosphate <=> Glycerone phosphate + D-Glyceraldehyde (R02568, EC 4.1.2.13). Catalysed by fructose-bisphosphate aldolase, class II: NT01EI_1760, NT01EI_3367.
  D-Glucose 1-phosphate <=> alpha-D-Glucose. D-Glucose 1-phosphate + H2O <=> alpha-D-Glucose + Orthophosphate (R00947, EC 3.1.3.10). Catalysed by glucose-1-phosphatase: NT01EI_1946; glucose-1-phosphatase: NT01EI_3860.
  alpha-D-Glucose <=> beta-D-Glucose (R01602, EC 5.1.3.3). Catalysed by aldose 1-epimerase: NT01EI_2844.
  beta-D-Glucose <=> beta-D-Glucose 6-phosphate. ATP + beta-D-Glucose <=> ADP + beta-D-Glucose 6-phosphate (R01600, EC 2.7.1.2). Catalysed by glucokinase: NT01EI_1269.
  alpha-D-Glucose <=> alpha-D-Glucose 6-phosphate. ATP + alpha-D-Glucose <=> ADP + alpha-D-Glucose 6-phosphate (R01786, EC 2.7.1.2). Catalysed by glucokinase: NT01EI_1269.
  D-Glucose 1-phosphate <=> alpha-D-Glucose 6-phosphate (R00959, EC 5.4.2.2). Catalysed by phosphoglucomutase: NT01EI_2893.
  Butanal <=> Butanoyl-CoA. Butanal + CoA + NAD+ <=> Butanoyl-CoA + NADH + H+ (R01172, EC 1.2.1.10). Catalysed by acetaldehyde dehydrogenase / alcohol dehydrogenase: NT01EI_1665.
  Butanoyl-CoA <=> Crotonoyl-CoA. Butanoyl-CoA + NAD+ <=> Crotonoyl-CoA + NADH + H+ (R01171, EC 1.3.1.44). Catalysed by enoyl-[acyl-carrier protein] reductase / trans-2-enoyl-CoA reductase (NAD+): NT01EI_1823.
  myo-Inositol <=> 2,4,6/3,5-Pentahydroxycyclohexanone. myo-Inositol + NAD+ <=> 2,4,6/3,5-Pentahydroxycyclohexanone + NADH + H+ (R01183, EC 1.1.1.18). Catalysed by myo-inositol 2-dehydrogenase / D-chiro-inositol 1-dehydrogenase: NT01EI_2135.
  2,4,6/3,5-Pentahydroxycyclohexanone <=> 3D-3,5/4-Trihydroxycyclohexane-1,2-dione. 2,4,6/3,5-Pentahydroxycyclohexanone <=> 3D-3,5/4-Trihydroxycyclohexane-1,2-dione + H2O (R02782, EC 4.2.1.44). Catalysed by inosose dehydratase: NT01EI_2129.
  3D-3,5/4-Trihydroxycyclohexane-1,2-dione <=> 5-Deoxy-D-glucuronate. 3D-3,5/4-Trihydroxycyclohexane-1,2-dione + H2O <=> 5-Deoxy-D-glucuronate (R08603, EC 3.7.1.22). Catalysed by 3D-(3,5/4)-trihydroxycyclohexane-1,2-dione acylhydrolase (decyclizing): NT01EI_2136.
  5-Deoxy-D-glucuronate <=> 2-Deoxy-5-keto-D-gluconic acid (R08503, EC 5.3.1.30). Catalysed by 5-deoxy-glucuronate isomerase: NT01EI_2128.
  2-Deoxy-5-keto-D-gluconic acid <=> 2-Deoxy-5-keto-D-gluconic acid 6-phosphate. 2-Deoxy-5-keto-D-gluconic acid + ATP <=> 2-Deoxy-5-keto-D-gluconic acid 6-phosphate + ADP (R05661, EC 2.7.1.92). Catalysed by 5-dehydro-2-deoxygluconokinase: NT01EI_2130.
  Benzoyl phosphate <=> Benzoate. Benzoyl phosphate + H2O <=> Benzoate + Orthophosphate (R01421, EC 3.6.1.7). Catalysed by acylphosphatase: NT01EI_1403.
  D-Glucuronate <=> D-Fructuronate (R01482, EC 5.3.1.12). Catalysed by glucuronate isomerase: NT01EI_0502.
  Pyridoxamine <=> Pyridoxal. Pyridoxamine + H2O + Oxygen <=> Pyridoxal + Ammonia + Hydrogen peroxide (R01710, EC 1.4.3.5). Catalysed by pyridoxamine 5'-phosphate oxidase: NT01EI_2097.
  Pyridoxine <=> Pyridoxal. Pyridoxine + Oxygen <=> Pyridoxal + Hydrogen peroxide (R01711, EC 1.4.3.5). Catalysed by pyridoxamine 5'-phosphate oxidase: NT01EI_2097.
  L-Homoserine <=> O-Phospho-L-homoserine. ATP + L-Homoserine <=> ADP + O-Phospho-L-homoserine (R01771, EC 2.7.1.39). Catalysed by homoserine kinase: NT01EI_0660.
  O-Phospho-L-homoserine <=> L-Threonine. O-Phospho-L-homoserine + H2O <=> L-Threonine + Orthophosphate (R01466, EC 4.2.3.1). Catalysed by threonine synthase: NT01EI_0661.
  L-Threonine <=> Glycine. L-Threonine <=> Glycine + Acetaldehyde (R00751, EC 4.1.2.48). Catalysed by threonine aldolase: NT01EI_2506.
  L-Homoserine <=> L-Aspartate 4-semialdehyde. L-Homoserine + NAD+ <=> L-Aspartate 4-semialdehyde + NADH + H+ (R01773, EC 1.1.1.3). Catalysed by bifunctional aspartokinase / homoserine dehydrogenase 1: NT01EI_0659; bifunctional aspartokinase / homoserine dehydrogenase 2: NT01EI_3806.
  L-Homoserine <=> L-Aspartate 4-semialdehyde. L-Homoserine + NADP+ <=> L-Aspartate 4-semialdehyde + NADPH + H+ (R01775, EC 1.1.1.3). Catalysed by bifunctional aspartokinase / homoserine dehydrogenase 1: NT01EI_0659; bifunctional aspartokinase / homoserine dehydrogenase 2: NT01EI_3806.
  L-Homoserine <=> O-Succinyl-L-homoserine. Succinyl-CoA + L-Homoserine <=> CoA + O-Succinyl-L-homoserine (R01777, EC 2.3.1.46). Catalysed by homoserine O-succinyltransferase/O-acetyltransferase: NT01EI_3543.
  D-Mannonate <=> D-Fructuronate. D-Mannonate + NAD+ <=> D-Fructuronate + NADH + H+ (R02454, EC 1.1.1.57). Catalysed by fructuronate reductase: NT01EI_2580.
  Trimethylamine N-oxide <=> Trimethylamine. Trimethylamine + 2 Ferricytochrome c + H2O <=> Trimethylamine N-oxide + 2 Ferrocytochrome c + 2 H+ (R02560, EC 1.7.2.3). Catalysed by trimethylamine-N-oxide reductase (cytochrome c): NT01EI_0299; trimethylamine-N-oxide reductase (cytochrome c): NT01EI_2573.
  N-Succinyl-LL-2,6-diaminoheptanedioate <=> LL-2,6-Diaminoheptanedioate. N-Succinyl-LL-2,6-diaminoheptanedioate + H2O <=> Succinate + LL-2,6-Diaminoheptanedioate (R02734, EC 3.5.1.18). Catalysed by succinyl-diaminopimelate desuccinylase: NT01EI_1207.
  LL-2,6-Diaminoheptanedioate <=> meso-2,6-Diaminoheptanedioate (R02735, EC 5.1.1.7). Catalysed by diaminopimelate epimerase: NT01EI_0114.
  meso-2,6-Diaminoheptanedioate <=> L-Lysine. meso-2,6-Diaminoheptanedioate <=> L-Lysine + CO2 (R00451, EC 4.1.1.20). Catalysed by diaminopimelate decarboxylase: NT01EI_3289.
  D-Fructose <=> D-Fructose 1-phosphate. Protein N(pi)-phospho-L-histidine + D-Fructose <=> Protein histidine + D-Fructose 1-phosphate (R03232, EC 2.7.1.202). Catalysed by fructose PTS system EIIBC or EIIC component: NT01EI_2590.
  D-Allose 6-phosphate <=> D-Allulose 6-phosphate (R09030, EC 5.3.1.6). Catalysed by ribose 5-phosphate isomerase B: NT01EI_1222.
  3-Hydroxy-3-(4-methylpent-3-en-1-yl)glutaryl-CoA <=> 7-Methyl-3-oxo-6-octenoyl-CoA. 3-Hydroxy-3-(4-methylpent-3-en-1-yl)glutaryl-CoA <=> 7-Methyl-3-oxo-6-octenoyl-CoA + Acetate (R08090, EC 4.1.3.4). Catalysed by hydroxymethylglutaryl-CoA lyase: NT01EI_1368, NT01EI_2169.
  O-Phospho-L-serine <=> 3-Phosphonooxypyruvate. O-Phospho-L-serine + 2-Oxoglutarate <=> 3-Phosphonooxypyruvate + L-Glutamate (R04173, EC 2.6.1.52). Catalysed by phosphoserine aminotransferase: NT01EI_2459.
  2,3,4,5-Tetrahydrodipicolinate <=> (2S,4S)-4-Hydroxy-2,3,4,5-tetrahydrodipicolinate. 2,3,4,5-Tetrahydrodipicolinate + NAD+ + H2O <=> (2S,4S)-4-Hydroxy-2,3,4,5-tetrahydrodipicolinate + NADH + H+ (R04198, EC 1.17.1.8). Catalysed by 4-hydroxy-tetrahydrodipicolinate reductase: NT01EI_0687.
  2,3,4,5-Tetrahydrodipicolinate <=> (2S,4S)-4-Hydroxy-2,3,4,5-tetrahydrodipicolinate. 2,3,4,5-Tetrahydrodipicolinate + NADP+ + H2O <=> (2S,4S)-4-Hydroxy-2,3,4,5-tetrahydrodipicolinate + NADPH + H+ (R04199, EC 1.17.1.8). Catalysed by 4-hydroxy-tetrahydrodipicolinate reductase: NT01EI_0687.
  2,3,4,5-Tetrahydrodipicolinate <=> N-Succinyl-2-L-amino-6-oxoheptanedioate. Succinyl-CoA + 2,3,4,5-Tetrahydrodipicolinate + H2O <=> CoA + N-Succinyl-2-L-amino-6-oxoheptanedioate (R04365, EC 2.3.1.117). Catalysed by 2,3,4,5-tetrahydropyridine-2,6-dicarboxylate N-succinyltransferase: NT01EI_0833.
  N-Succinyl-LL-2,6-diaminoheptanedioate <=> N-Succinyl-2-L-amino-6-oxoheptanedioate. N-Succinyl-LL-2,6-diaminoheptanedioate + 2-Oxoglutarate <=> N-Succinyl-2-L-amino-6-oxoheptanedioate + L-Glutamate (R04475, EC 2.6.1.17). Catalysed by acetylornithine/N-succinyldiaminopimelate aminotransferase: NT01EI_3611.
  trans-3-Chloro-2-propene-1-ol <=> trans-3-Chloroallyl aldehyde. trans-3-Chloro-2-propene-1-ol + NAD+ <=> trans-3-Chloroallyl aldehyde + NADH + H+ (R05233, EC 1.1.1.1). Catalysed by acetaldehyde dehydrogenase / alcohol dehydrogenase: NT01EI_1665; alcohol dehydrogenase: NT01EI_0882.
  cis-3-Chloro-2-propene-1-ol <=> cis-3-Chloroallyl aldehyde. cis-3-Chloro-2-propene-1-ol + NAD+ <=> cis-3-Chloroallyl aldehyde + NADH + H+ (R05234, EC 1.1.1.1). Catalysed by acetaldehyde dehydrogenase / alcohol dehydrogenase: NT01EI_1665; alcohol dehydrogenase: NT01EI_0882.
  D-Mannonate <=> 2-Dehydro-3-deoxy-D-gluconate. D-Mannonate <=> 2-Dehydro-3-deoxy-D-gluconate + H2O (R05606, EC 4.2.1.8). Catalysed by mannonate dehydratase: NT01EI_2579.
  1-Hydroxymethylnaphthalene <=> 1-Naphthaldehyde. 1-Hydroxymethylnaphthalene + NAD+ <=> 1-Naphthaldehyde + NADH + H+ (R06917, EC 1.1.1.1). Catalysed by acetaldehyde dehydrogenase / alcohol dehydrogenase: NT01EI_1665; alcohol dehydrogenase: NT01EI_0882.
  (2-Naphthyl)methanol <=> 2-Naphthaldehyde. (2-Naphthyl)methanol + NAD+ <=> 2-Naphthaldehyde + NADH + H+ (R06927, EC 1.1.1.1). Catalysed by acetaldehyde dehydrogenase / alcohol dehydrogenase: NT01EI_1665; alcohol dehydrogenase: NT01EI_0882.
  3-Hydroxy-5-oxohexanoate <=> 3-Hydroxy-5-oxohexanoyl-CoA. 3-Hydroxy-5-oxohexanoate + Acetyl-CoA <=> 3-Hydroxy-5-oxohexanoyl-CoA + Acetate (R07832, EC 2.8.3.8). Catalysed by acetate CoA/acetoacetate CoA-transferase alpha subunit: NT01EI_2206; acetate CoA/acetoacetate CoA-transferase beta subunit: NT01EI_2207.
  Trinitrotoluene <=> 4-Hydroxylamino-2,6-dinitrotoluene. Trinitrotoluene + 2 NADPH + 2 H+ <=> 4-Hydroxylamino-2,6-dinitrotoluene + 2 NADP+ + H2O (R08014, EC 1.-.-.-). Catalysed by nitroreductase: NT01EI_2527; nitroreductase / dihydropteridine reductase: NT01EI_0993.
  2,4-Diamino-6-nitrotoluene <=> 2,4-Diamino-6-hydroxylaminotoluene (R08034, EC 1.12.99.6). Catalysed by hydrogenase large subunit: NT01EI_2657, NT01EI_3408; hydrogenase small subunit: Ni/Fe-hydrogenase (NT01EI_2660), NT01EI_3409.
  Trinitrotoluene <=> 4-Hydroxylamino-2,6-dinitrotoluene. Trinitrotoluene + 2 NADH + 2 H+ <=> 4-Hydroxylamino-2,6-dinitrotoluene + 2 NAD+ + H2O (R08017, EC 1.-.-.-). Catalysed by nitroreductase: NT01EI_2527; nitroreductase / dihydropteridine reductase: NT01EI_0993.
  Trinitrotoluene <=> 2-Hydroxylamino-4,6-dinitrotoluene. Trinitrotoluene + 2 NADH + 2 H+ <=> 2-Hydroxylamino-4,6-dinitrotoluene + 2 NAD+ + H2O (R08042, EC 1.-.-.-). Catalysed by nitroreductase: NT01EI_2527; nitroreductase / dihydropteridine reductase: NT01EI_0993.
  (R)-Lactate <=> Methylglyoxal. (R)-Lactate <=> Methylglyoxal + H2O (R09796, EC 4.2.1.130). Catalysed by D-lactate dehydratase / protein deglycase: NT01EI_2286.
  1D-chiro-Inositol <=> 1-Keto-D-chiro-inositol. 1D-chiro-Inositol + NAD+ <=> 1-Keto-D-chiro-inositol + NADH + H+ (R09951, EC 1.1.1.369). Catalysed by myo-inositol 2-dehydrogenase / D-chiro-inositol 1-dehydrogenase: NT01EI_2135.

## Other genes on the map
  NT01EI_1801: 5-keto 4-deoxyuronate isomerase, putative [K01815; EC 5.3.1.17]
  NT01EI_0300: trimethylamine-N-oxide reductase C-type cytochrome TorC, putative [K03532]
  NT01EI_2572: cytochrome c family protein, putative [K03532]
  NT01EI_0298: chaperone protein TorD, putative [K03533]
  NT01EI_3178: ferredoxin, 2Fe-2S type, ISC system, putative [K04755]

## Modules complete in this genome
  Pentose phosphate pathway (Pentose phosphate cycle) (M00004)
  Pentose phosphate pathway, oxidative phase, glucose-6P => ribulose-5P (M00006)
  Pentose phosphate pathway, non-oxidative phase, fructose-6P => ribose-5P (M00007)
  Entner-Doudoroff pathway, glucose-6P => glyceraldehyde-3P + pyruvate (M00008)
  Ascorbate degradation, ascorbate => D-xylulose-5P (M00550)
  Galacturonate degradation, bacteria, galacturonate => pyruvate + glyceraldehyde-3P (M00631)
  Phosphate acetyltransferase-acetate kinase pathway, acetyl-CoA => acetate (M00579)
  CAM (Crassulacean acid metabolism), dark (M00168)

## Related pathways
  Glycolysis / Gluconeogenesis; Citrate cycle (TCA cycle); Pentose phosphate pathway; Fructose and mannose metabolism; Ascorbate and aldarate metabolism; Purine metabolism; Glycine, serine and threonine metabolism; Lysine biosynthesis; Lysine degradation; Tyrosine metabolism; Phenylalanine metabolism; Benzoate degradation; Phosphonate and phosphinate metabolism; Inositol phosphate metabolism; Pyruvate metabolism; Chloroalkane and chloroalkene degradation; Naphthalene degradation; Aminobenzoate degradation; Glyoxylate and dicarboxylate metabolism; Nitrotoluene degradation; Methane metabolism; Carbon fixation by Calvin cycle; Other carbon fixation pathways; Vitamin B6 metabolism; Nicotinate and nicotinamide metabolism; Nitrogen metabolism; Sulfur metabolism
